Transport in Corynebacterium jeikeium
Subsystem of 38289.55 (emmamglass/PATHGENN), a genome-scale metabolic model of Corynebacterium jeikeium. It holds 40 reactions.
The model file names no subsystems; reactions are grouped by the subsystem or pathway that their identifiers have in BiGG, VMH, KEGG or MetaCyc, so a group may be only a fragment of its pathway.

reaction | equation | compartment | EC | gene rule | PMID
Monosaccharide-Transporting Atpase | Thyminose [extracellular] + H2O [extracellular] + ATP [cytosol] → ADP [cytosol] + Phosphate [cytosol] + H+ [cytosol] + Thyminose [cytosol] | several | 3.6.3.17 | - | -
Nonpolar-Amino-Acid-Transporting Atpase | L-Tryptophan [extracellular] + H2O [extracellular] + ATP [cytosol] → ADP [cytosol] + Phosphate [cytosol] + L-Tryptophan [cytosol] + H+ [cytosol] | several | 3.6.3.22 | - | -
Cotransport of L-phenylalanine and H+ | 2 L-Phenylalanine [extracellular] + 2 H+ [extracellular] ⇌ 2 L-Phenylalanine [cytosol] + 2 H+ [cytosol] | several | - | - | -
Pantothenate transport via diffusion | PAN [extracellular] ⇌ PAN [cytosol] | several | - | - | -
Chloride/Proton Antiport | 2 Cl- [extracellular] + H+ [extracellular] ⇌ H+ [cytosol] + 2 Cl- [cytosol] | several | - | - | -
Riboflavin reversible mitochondrial transport | Riboflavin [extracellular] ⇌ Riboflavin [cytosol] | several | - | - | -
nitrite transport out via proton antiport | Nitrite [extracellular] + H+ [extracellular] ⇌ H+ [cytosol] + Nitrite [cytosol] | several | - | - | -
Phosphate-Transporting Atpase | Phosphate [extracellular] + H2O [extracellular] + ATP [cytosol] → ADP [cytosol] + 2 Phosphate [cytosol] + H+ [cytosol] | several | 3.6.3.27, 3.A.1.7.-, 7.3.2.1 | - | -
calcium efflux  via ABC system | H2O [extracellular] + ATP [cytosol] + Ca2+ [extracellular] ⇌ Ca2+ [cytosol] + ADP [cytosol] + Phosphate [cytosol] + H+ [cytosol] | several | 3.6.3.-, 3.6.3.8, 7.2.2.h | - | -
Thiamine Transport Via Abc System | Thiamin [extracellular] + H2O [extracellular] + ATP [cytosol] → ADP [cytosol] + Phosphate [cytosol] + H+ [cytosol] + Thiamin [cytosol] | several | 7.6.2.p | - | -
Abc-Type Manganese Permease Complex | Mn2+ [extracellular] + H2O [extracellular] + ATP [cytosol] ⇌ Mn2+ [cytosol] + ADP [cytosol] + Phosphate [cytosol] + H+ [cytosol] | several | 3.6.3.35, 3.A.1.15.-, 7.2.2.c | - | -
Nonpolar-Amino-Acid-Transporting Atpase | L-Valine [extracellular] + H2O [extracellular] + ATP [cytosol] → ADP [cytosol] + Phosphate [cytosol] + H+ [cytosol] + L-Valine [cytosol] | several | 3.6.3.22 | - | -
Cotransport of L-methionine and H+ | 2 L-Methionine [extracellular] + 2 H+ [extracellular] ⇌ 2 L-Methionine [cytosol] + 2 H+ [cytosol] | several | - | - | -
Biotin ABC transporter | BIOT [extracellular] + H2O [extracellular] + ATP [cytosol] → ADP [cytosol] + Phosphate [cytosol] + H+ [cytosol] + BIOT [cytosol] | several | - | - | -
deoxycytidine transport via diffusion (extracellular to periplasm) | Deoxycytidine [extracellular] ⇌ Deoxycytidine [cytosol] | several | - | - | -
Trithionate Reductase | Menaquinol 8 [extracellular] + Trithionate [extracellular] ⇌ Menaquinone 8 [cytosol] + Sulfite [cytosol] + H2S2O3 [cytosol] | several | - | - | -
Folate Transport (Plasma Membrane) | Folate [extracellular] ⇌ Folate [cytosol] | several | - | - | -
nitrite Reductase (Menaquinole-8, periplasm) | H+ [extracellular] + Nitrite [extracellular] + 3 Menaquinol 8 [extracellular] → 2 H2O [cytosol] + NH3 [cytosol] + 3 Menaquinone 8 [cytosol] | several | - | - | -
(K++H+)-Atpase | K+ [extracellular] + H2O [extracellular] + ATP [cytosol] ⇌ K+ [cytosol] + ADP [cytosol] + Phosphate [cytosol] + H+ [cytosol] | several | 3.6.3.10, 3.6.3.12, 7.2.2.d | - | -
Vitamin B6 Transport (Plasma Membrane) | Pyridoxol [extracellular] ⇌ Pyridoxol [cytosol] | several | - | - | -
adenosine transport via diffusion (extracellular to periplasm) | Adenosine [extracellular] ⇌ Adenosine [cytosol] | several | - | - | -
ATP phosphohydrolase (polar-amino-acid-importing) | L-Tyrosine [extracellular] + H2O [extracellular] + ATP [cytosol] → ADP [cytosol] + Phosphate [cytosol] + H+ [cytosol] + L-Tyrosine [cytosol] | several | 3.6.3.21 | - | -
Light_rxn_2 | 3 ADP [cytosol] + 3 Phosphate [extracellular] + 14 H+ [extracellular] ⇌ 3 H2O [cytosol] + 3 ATP [cytosol] + 11 H+ [cytosol] | several | - | - | -
Nicotinamide Transport | Nicotinamide [extracellular] ⇌ Nicotinamide [cytosol] | several | - | - | -
Rxnbwi-115367.Ce | Co2+ [extracellular] + H2O [extracellular] + ATP [cytosol] ⇌ ADP [cytosol] + Phosphate [cytosol] + H+ [cytosol] + Co2+ [cytosol] | several | - | - | -
- | L-Glutamate [extracellular] + L-Proline [extracellular] ⇌ L-Glutamate [cytosol] + L-Proline [cytosol] | several | - | - | -
TRANS-RXN-227.cm | Citrulline [extracellular] ⇌ Citrulline [cytosol] | several | - | - | -
Mg2+-Importing Atpase | H2O [extracellular] + ATP [cytosol] + Mg [extracellular] → ADP [cytosol] + Phosphate [cytosol] + H+ [cytosol] + Mg [cytosol] | several | 3.6.3.2, 7.2.2.m | - | -
Light_rxn_1 | 2 NADPH [cytosol] + O2 [cytosol] + 14 H+ [cytosol] → 2 H2O [extracellular] + 2 NADP [cytosol] + 12 H+ [extracellular] | several | - | - | -
Cotransport of L-histidine and H+ | 2 H+ [extracellular] + 2 L-Histidine [extracellular] ⇌ 2 H+ [cytosol] + 2 L-Histidine [cytosol] | several | - | - | -
Cotransport of L-leucine and H+ | 2 H+ [extracellular] + 2 L-Leucine [extracellular] ⇌ 2 H+ [cytosol] + 2 L-Leucine [cytosol] | several | - | - | -
L-isoleucine transport via diffusion (extracellular to periplasm) | L-Isoleucine [extracellular] ⇌ L-Isoleucine [cytosol] | several | - | - | -
L-threonine transport via diffusion (extracellular to periplasm) | L-Threonine [extracellular] ⇌ L-Threonine [cytosol] | several | - | - | -
L-lysine transport via diffusion (extracellular to periplasm) | L-Lysine [extracellular] ⇌ L-Lysine [cytosol] | several | - | - | -
Cotransport of L-serine and H+ | 2 L-Serine [extracellular] + 2 H+ [extracellular] ⇌ 2 L-Serine [cytosol] + 2 H+ [cytosol] | several | - | - | -
Cotransport of L-cysteine and H+ | 2 H+ [extracellular] + 2 L-Cysteine [extracellular] ⇌ 2 H+ [cytosol] + 2 L-Cysteine [cytosol] | several | - | - | -
sodium independent glutamine/arginine exchange | L-Arginine [extracellular] + L-Glutamine [extracellular] ⇌ L-Arginine [cytosol] + L-Glutamine [cytosol] | several | - | - | -
Cotransport of L-alanine and H+ | 2 L-Alanine [extracellular] + 2 H+ [extracellular] ⇌ 2 L-Alanine [cytosol] + 2 H+ [cytosol] | several | - | - | -
Cotransport of L-glycine and H+ | 2 Glycine [extracellular] + 2 H+ [extracellular] ⇌ 2 Glycine [cytosol] + 2 H+ [cytosol] | several | - | - | -
Trans-Rxnbwi-115362.Ce.Maizeexp.Asn_Asn | L-Asparagine [extracellular] ⇌ L-Asparagine [cytosol] | several | - | - | -